One subsystem of KBase model GCF_000006925.2, a genome-scale metabolic model of Shigella flexneri 2a str. 301: 3 reactions and 2 genes.
The model file names no subsystems; reactions are grouped by the subsystem or pathway that their identifiers have in BiGG, VMH, KEGG or MetaCyc, so a group may be only a fragment of its pathway.

- H2O [cytosol] → H2O [extracellular space]. H2Ot5, no gene assigned.
- L-Glutamate [extracellular space] + H+ [extracellular space] ⇌ L-Glutamate [cytosol] + H+ [cytosol]. GLUt2, encoded by gltP [SF4137].
- L-Lysine [cytosol] + H+ [extracellular space] ⇌ L-Lysine [extracellular space] + H+ [cytosol]. L-lysine transport out via proton antiport reversible, encoded by yfiK [SF2640].

Subsystem: Transport, Vacuolar